A KEGG organism pathway
Organism: Marinobacter sp. MMG032 (Prokaryotes > Bacteria > other Gammaproteobacteria > Marinobacter)
The steps and any description are KEGG's general ones. This genome's genes are matched to them by orthology.
Only part of this genome's gene assignments is listed here.

## Reaction sequence 1 (genes listed for only part of it)
Step 1: L-Arginine => N2-Succinyl-L-arginine. Succinyl-CoA + L-Arginine <=> CoA + N2-Succinyl-L-arginine (R00832, EC 2.3.1.109). Catalysed by arginine N-succinyltransferase: ABNF92_16140.
Step 2: N2-Succinyl-L-arginine => N2-Succinyl-L-ornithine. N2-Succinyl-L-arginine + 2 H2O <=> N2-Succinyl-L-ornithine + CO2 + 2 Ammonia (R04189, EC 3.5.3.23). Catalysed by succinylarginine dihydrolase: astB (ABNF92_13845).
Step 3: N2-Succinyl-L-ornithine => N-Succinyl-L-glutamate 5-semialdehyde. Reaction R04217.
Step 4: N-Succinyl-L-glutamate 5-semialdehyde => N-Succinyl-L-glutamate. N-Succinyl-L-glutamate 5-semialdehyde + NAD+ + H2O <=> N-Succinyl-L-glutamate + NADH + H+ (R05049, EC 1.2.1.71). Catalysed by succinylglutamic semialdehyde dehydrogenase: astD (ABNF92_13840).
Step 5: N-Succinyl-L-glutamate => L-Glutamate. N-Succinyl-L-glutamate + H2O <=> L-Glutamate + Succinate (R00411, EC 3.5.1.96). Catalysed by succinylglutamate desuccinylase: astE (ABNF92_13865).

## Reaction sequence 2 (genes listed for only part of it)
Step 1: L-Glutamate => L-Glutamyl 5-phosphate. ATP + L-Glutamate <=> ADP + L-Glutamyl 5-phosphate (R00239, EC 2.7.2.11). Catalysed by glutamate 5-kinase: proB (ABNF92_06750).
Step 2: L-Glutamyl 5-phosphate => L-Glutamate 5-semialdehyde. Reaction R03313.
Step 3: L-Glutamate 5-semialdehyde <=> (S)-1-Pyrroline-5-carboxylate. L-Glutamate 5-semialdehyde <=> (S)-1-Pyrroline-5-carboxylate + H2O (R03314). Non-enzymatic.
Step 4: (S)-1-Pyrroline-5-carboxylate <=> L-Proline. L-Proline + NADP+ <=> (S)-1-Pyrroline-5-carboxylate + NADPH + H+ (R01251, EC 1.5.1.2). Catalysed by pyrroline-5-carboxylate reductase: proC (ABNF92_08260).

## Reaction sequence 3
Step 1: L-Proline => (S)-1-Pyrroline-5-carboxylate. L-Proline + Quinone <=> (S)-1-Pyrroline-5-carboxylate + Hydroquinone (R01253, EC 1.5.5.2). Catalysed by RHH-type transcriptional regulator, proline utilization regulon repressor / proline dehydrogenase / delta 1-pyrroline-5-carboxylate dehydrogenase: putA (ABNF92_15855).
Step 2: (S)-1-Pyrroline-5-carboxylate <=> L-Glutamate 5-semialdehyde. L-Glutamate 5-semialdehyde <=> (S)-1-Pyrroline-5-carboxylate + H2O (R03314). Non-enzymatic.
Step 3: L-Glutamate 5-semialdehyde => L-Glutamate. L-Glutamate 5-semialdehyde + NADP+ + H2O <=> L-Glutamate + NADPH + H+ (R13148, EC 1.2.1.88). Catalysed by RHH-type transcriptional regulator, proline utilization regulon repressor / proline dehydrogenase / delta 1-pyrroline-5-carboxylate dehydrogenase: putA.

## Reaction sequence 4 (genes listed for only part of it)
Step 1: L-Arginine => Agmatine. L-Arginine <=> Agmatine + CO2 (R00566, EC 4.1.1.19). Catalysed by arginine decarboxylase: speA (ABNF92_08335).
Step 2: Agmatine => Putrescine. Reaction R01157.
Step 3: New starting compound: S-Adenosyl-L-methionine => S-Adenosylmethioninamine. S-Adenosyl-L-methionine + H+ <=> S-Adenosylmethioninamine + CO2 (R00178, EC 4.1.1.50). Catalysed by S-adenosylmethionine decarboxylase: speD (ABNF92_12590).
Step 4: S-Adenosylmethioninamine + Putrescine => Spermidine. S-Adenosylmethioninamine + Putrescine <=> 5'-Methylthioadenosine + Spermidine (R01920, EC 2.5.1.16). Catalysed by spermidine synthase: speE (ABNF92_08330).

## Further reactions
* N4-Acetylaminobutanal => 4-Acetamidobutanoate. N4-Acetylaminobutanal + NAD+ + H2O <=> 4-Acetamidobutanoate + NADH + H+ (R05050, EC 1.2.1.3). Catalysed by aldehyde dehydrogenase (NAD+): ABNF92_09705.
* (S)-1-Pyrroline-5-carboxylate <=> L-Proline. L-Proline + NAD+ <=> (S)-1-Pyrroline-5-carboxylate + NADH + H+ (R01248, EC 1.5.1.2). Catalysed by pyrroline-5-carboxylate reductase: proC.
* 4-Guanidinobutanamide => 4-Guanidinobutanoate. 4-Guanidinobutanamide + H2O <=> 4-Guanidinobutanoate + Ammonia (R03180, EC 3.5.1.4). Catalysed by amidase: ABNF92_04570, ABNF92_09905.
* 4-Aminobutyraldehyde => 4-Aminobutanoate. 4-Aminobutyraldehyde + NADP+ + H2O <=> 4-Aminobutanoate + NADPH + H+ (R01986, EC 1.2.1.3). Catalysed by aldehyde dehydrogenase (NAD+): ABNF92_09705.
* 4-Aminobutyraldehyde => 4-Aminobutanoate. 4-Aminobutyraldehyde + NAD+ + H2O <=> 4-Aminobutanoate + NADH + H+ (R02549, EC 1.2.1.3). Catalysed by aldehyde dehydrogenase (NAD+): ABNF92_09705.
* Creatinine => N-Methylhydantoin. Creatinine + H2O <=> N-Methylhydantoin + Ammonia (R02922, EC 3.5.4.21). Catalysed by cytosine/creatinine deaminase: codA (ABNF92_15200).
* L-Glutamate 5-semialdehyde => L-Glutamate. L-Glutamate 5-semialdehyde + NAD+ + H2O <=> L-Glutamate + NADH + H+ (R00245, EC 1.2.1.88). Catalysed by RHH-type transcriptional regulator, proline utilization regulon repressor / proline dehydrogenase / delta 1-pyrroline-5-carboxylate dehydrogenase: putA.
* (S)-1-Pyrroline-5-carboxylate => L-Glutamate. (S)-1-Pyrroline-5-carboxylate + NAD+ + 2 H2O <=> L-Glutamate + NADH + H+ (R00707, EC 1.2.1.88). Catalysed by RHH-type transcriptional regulator, proline utilization regulon repressor / proline dehydrogenase / delta 1-pyrroline-5-carboxylate dehydrogenase: putA.
* L-1-Pyrroline-3-hydroxy-5-carboxylate => Hydroxyproline. Hydroxyproline + NAD+ <=> L-1-Pyrroline-3-hydroxy-5-carboxylate + NADH + H+ (R03291, EC 1.5.1.2). Catalysed by pyrroline-5-carboxylate reductase: proC.
* L-1-Pyrroline-3-hydroxy-5-carboxylate => Hydroxyproline. Hydroxyproline + NADP+ <=> L-1-Pyrroline-3-hydroxy-5-carboxylate + NADPH + H+ (R03293, EC 1.5.1.2). Catalysed by pyrroline-5-carboxylate reductase: proC.
* L-4-Hydroxyglutamate semialdehyde => L-erythro-4-Hydroxyglutamate. L-erythro-4-Hydroxyglutamate + NADH + H+ <=> L-4-Hydroxyglutamate semialdehyde + NAD+ + H2O (R05051, EC 1.2.1.88). Catalysed by RHH-type transcriptional regulator, proline utilization regulon repressor / proline dehydrogenase / delta 1-pyrroline-5-carboxylate dehydrogenase: putA.
* L-erythro-4-Hydroxyglutamate => (4R)-4-Hydroxy-2-oxoglutarate. L-erythro-4-Hydroxyglutamate + 2-Oxoglutarate <=> (4R)-4-Hydroxy-2-oxoglutarate + L-Glutamate (R05052, EC 2.6.1.1). Catalysed by aspartate aminotransferase: ABNF92_02520.
* L-1-Pyrroline-3-hydroxy-5-carboxylate => L-erythro-4-Hydroxyglutamate. L-1-Pyrroline-3-hydroxy-5-carboxylate + NAD+ + 2 H2O <=> L-erythro-4-Hydroxyglutamate + NADH + H+ (R04444, EC 1.2.1.88). Catalysed by RHH-type transcriptional regulator, proline utilization regulon repressor / proline dehydrogenase / delta 1-pyrroline-5-carboxylate dehydrogenase: putA.
* L-1-Pyrroline-3-hydroxy-5-carboxylate => L-erythro-4-Hydroxyglutamate. L-1-Pyrroline-3-hydroxy-5-carboxylate + NADP+ + 2 H2O <=> L-erythro-4-Hydroxyglutamate + NADPH + H+ (R04445, EC 1.2.1.88). Catalysed by RHH-type transcriptional regulator, proline utilization regulon repressor / proline dehydrogenase / delta 1-pyrroline-5-carboxylate dehydrogenase: putA.
* Peptide => L-Proline. Peptide + H2O <=> L-Proline + Peptide (R00135, EC 3.4.11.5). Catalysed by proline iminopeptidase: pip (ABNF92_07120).

This pathway is Arginine and proline metabolism - Marinobacter sp. MMG032.
KEGG pathway mamm00330
Class: Metabolism > Amino acid metabolism

## Modules complete in this genome
* Proline biosynthesis, glutamate => proline (M00015)
* Arginine succinyltransferase pathway, arginine => glutamate (M00879)
* Proline degradation, proline => glutamate (M00970)
